Lactobacillus ultunensis DSM 16047 (Tjmoutinho/Lactobacillus): genome-scale metabolic model of Lactobacillus ultunensis DSM 16047
File 525365.8.xml in the GitHub repository Tjmoutinho/Lactobacillus.

The model has 1002 reactions, 1092 metabolites and 456 genes. Metabolites by compartment: cytosol 1002, extracellular 90.
The model file names no subsystems; reactions are grouped by the subsystem or pathway that their identifiers have in BiGG, VMH, KEGG or MetaCyc, so a group may be only a fragment of its pathway.

Subsystems (reactions, genes):
- Reactions with no subsystem: 321, 195
- Transport: 96, 65
- Exchange and demand reactions: 91, 0
- Purine metabolism: 37, 27
- Pyrimidine metabolism: 36, 34
- Porphyrin and chlorophyll metabolism: 24, 1
- Fatty acid biosynthesis: 18, 4
- Glycolysis / Gluconeogenesis: 17, 24
- Glycine, serine and threonine metabolism: 16, 15
- Pentose phosphate pathway: 15, 15
- Starch and sucrose metabolism: 12, 12
- Galactose metabolism: 12, 14
- Amino sugar and nucleotide sugar metabolism: 12, 14
- Arginine and proline metabolism: 11, 8
- Pyruvate metabolism: 11, 14
- Pantothenate and CoA biosynthesis: 10, 5
- Glycerophospholipid metabolism: 9, 9
- Terpenoid backbone biosynthesis: 9, 8
- Alanine, aspartate and glutamate metabolism: 8, 10
- Riboflavin metabolism: 8, 5
- One carbon pool by folate: 8, 5
- Nicotinate and nicotinamide metabolism: 8, 9
- Peptidoglycan biosynthesis: 7, 4
- Propanoate metabolism: 7, 11
- Lysine biosynthesis: 7, 4
- Cysteine and methionine metabolism: 7, 9
- Fructose and mannose metabolism: 7, 7
- Pentose and glucuronate interconversions: 7, 9
- Naphthalene degradation: 7, 3
- Ubiquinone and other terpenoid-quinone biosynthesis: 7, 1
- Primary bile acid biosynthesis: 6, 2
- Vitamin B6 metabolism: 6, 4
- Fatty acid elongation: 6, 1
- Anthocyanin biosynthesis: 6, 1
- Thiamine metabolism: 6, 5
- Streptomycin biosynthesis: 5, 6
- Tryptophan metabolism: 5, 2
- Sphingolipid metabolism: 4, 4
- Atrazine degradation: 4, 3
- Retinol metabolism: 4, 3
- Histidine metabolism: 4, 4
- Valine, leucine and isoleucine degradation: 4, 2
- Tyrosine metabolism: 4, 4
- Taurine and hypotaurine metabolism: 3, 5
- Geraniol degradation: 3, 1
- Glyoxylate and dicarboxylate metabolism: 3, 3
- Chloroalkane and chloroalkene degradation: 3, 3
- Drug metabolism - cytochrome P450: 3, 2
- Glutathione metabolism: 3, 3
- D-Glutamine and D-glutamate metabolism: 3, 3
- Limonene and pinene degradation: 2, 1
- Methane metabolism: 2, 4
- Ascorbate and aldarate metabolism: 2, 2
- Phenylalanine metabolism: 2, 2
- Fatty Acid Degradation: 2, 3
- Steroid biosynthesis: 2, 1
- Carbon fixation in photosynthetic organisms: 2, 2
- Ether lipid metabolism: 2, 1
- Polycyclic aromatic hydrocarbon degradation: 2, 1
- D-Alanine metabolism: 2, 2
- Carotenoid biosynthesis: 2, 2
- Glycerolipid metabolism: 2, 4
- Glycosphingolipid biosynthesis - ganglio series: 2, 2
- Benzoate degradation: 2, 2
- Folate biosynthesis: 2, 1
- S-adenosyl-L-methionine cycle I: 1, 1
- (aminomethyl)phosphonate degradation: 1, 1
- beta-Alanine metabolism: 1, 1
- Phosphonate and phosphinate metabolism: 1, 1
- pyruvate fermentation to opines: 1, 1
- L-proline biosynthesis II (from arginine): 1, 1
- poly(ribitol phosphate) wall teichoic acid biosynthesis I (B. subtilis): 1, 1
- fructan biosynthesis: 1, 2
- glycerol degradation I: 1, 1
- citrate lyase activation: 1, 1
- Clavulanic acid biosynthesis: 1, 1
- Synthesis and degradation of ketone bodies: 1, 1
- succinoglycan biosynthesis: 1, 1
- Lysine degradation: 1, 0
- Flavone and flavonol biosynthesis: 1, 1
- Butanoate metabolism: 1, 1
- rubber biosynthesis: 1, 1
- Nitrogen metabolism: 1, 1
- sophoraflavanone G biosynthesis: 1, 1
- heterolactic fermentation: 1, 1
- ATP biosynthesis: 1, 5
- Citrate cycle (TCA cycle): 1, 1
- Lipopolysaccharide biosynthesis: 1, 1
- superpathway of methylglyoxal degradation: 1, 1
- aerobic respiration I (cytochrome c): 1, 1
- dibenzothiophene desulfurization: 1, 1
- lactose degradation II: 1, 1
- Cyanoamino acid metabolism: 1, 1
- Metabolism of xenobiotics by cytochrome P450: 1, 2
- L-methionine salvage from L-homocysteine: 1, 2
- vicianin bioactivation: 1, 1
- L-lysine biosynthesis V: 1, 1
- Drug metabolism - other enzymes: 1, 1
- C5-Branched dibasic acid metabolism: 1, 1
- sedoheptulose bisphosphate bypass: 1, 3
- pentose phosphate pathway (oxidative branch) I: 1, 1
- 2'-deoxymugineic acid phytosiderophore biosynthesis: 1, 1
- superpathway of pentose and pentitol degradation: 1, 3
- superpathway of chorismate metabolism: 1, 0
- L-leucine degradation I: 1, 0
- L-isoleucine degradation I: 1, 0
- enterobacterial common antigen biosynthesis: 1, 0

Biomass reaction GramPositiveBiomass auto biomass: 41.2914 ATP + 0.00793966 NAD + 0.00793966 NADP + 0.00793966 CoA + 0.00793966 FAD + 0.00793966 Pyridoxal phosphate + 0.00793966 S-Adenosyl-L-methionine + 0.261005 L-Glutamate + 0.00793966 Heme + 0.00793966 Mn2+ + 0.409331 Glycine + 0.00793966 Zn2+ + 0.267561 L-Alanine + 0.0424026 GTP + 0.323695 L-Lysine + 0.148326 L-Aspartate + 0.00793966 GSH + 0.00793966 Sulfate + 0.193398 L-Arginine + 0.0261242 CTP + 0.261005 L-Glutamine + 0.216753 L-Serine + 0.00793966 TPP + 0.00793966 Cu2+ + 0.113498 L-Methionine + 0.0282247 UTP + 0.00793966 Ca2+ + 0.0544956 L-Tryptophan + 0.176189 L-Phenylalanine + 41.257 H+ + 0.11104 L-Tyrosine + 0.056954 L-Cysteine + 0.00793966 Tetrahydrofolate + 0.00793966 Cl- + 0.34746 L-Leucine + 0.0172149 dATP + 0.00793966 Putrescine + 0.0819482 L-Histidine + 0.161028 L-Proline + 0.148326 L-Asparagine + 0.00793966 Co2+ + 0.307716 L-Valine + 0.186842 L-Threonine + 0.00793966 Calomide + 0.00793966 10-Formyltetrahydrofolate + 0.00793966 K+ + 0.00793966 Riboflavin + 0.00966239 dGTP + 0.00793966 Mg + 0.00793966 Spermidine + 0.270429 L-Isoleucine + 0.00793966 5-Methyltetrahydrofolate + 0.00966239 dCTP + 0.0172149 TTP + 0.00793966 Siroheme + 0.00180606 Bactoprenyl diphosphate + 0.00793966 Fe2+ + 0.00793966 fe3 + 0.00180606 tcam + 0.00793966 ACP + 0.00793966 2-Demethylmenaquinone 8 + 0.00793966 Menaquinone 8 + 0.00858713 phosphatidylethanolamine dioctadecanoyl + 0.00858713 Phosphatidylglycerol dioctadecanoyl + 0.00793966 Ubiquinone-8 + 0.00180606 Peptidoglycan polymer (n subunits) + 0.00180606 glycerol teichoic acid (n=45), linked, unsubstituted + 0.00180606 glycerol teichoic acid (n=45), linked, D-ala substituted + 0.00180606 glycerol teichoic acid (n=45), linked, glucose substituted + 0.00858713 Diisoheptadecanoylphosphatidylethanolamine + 0.00858713 Dianteisoheptadecanoylphosphatidylethanolamine + 0.00858713 Diisoheptadecanoylphosphatidylglycerol + 0.00858713 Dianteisoheptadecanoylphosphatidylglycerol + 0.00180606 Stearoyllipoteichoic acid (n=24), linked, unsubstituted + 0.00180606 Isoheptadecanoyllipoteichoic acid (n=24), linked, unsubstituted + 0.00180606 Anteisoheptadecanoyllipoteichoic acid (n=24), linked, unsubstituted + 0.00180606 Stearoyllipoteichoic acid (n=24), linked, glucose substituted + 0.00180606 Isoheptadecanoyllipoteichoic acid (n=24), linked, glucose substituted + 0.00180606 Anteisoheptadecanoyllipoteichoic acid (n=24), linked, glucose substituted + 0.00180606 Stearoyllipoteichoic acid (n=24), linked, N-acetyl-D-glucosamine + 0.00180606 Isoheptadecanoyllipoteichoic acid (n=24), linked, N-acetyl-D-glucosamine + 0.00180606 Anteisoheptadecanoyllipoteichoic acid (n=24), linked, N-acetyl-D-glucosamine + 0.00180606 Stearoyllipoteichoic acid (n=24), linked, D-alanine substituted + 0.00180606 Isoheptadecanoyllipoteichoic acid (n=24), linked, D-alanine substituted + 0.00180606 Anteisoheptadecanoyllipoteichoic acid (n=24), linked, D-alanine substituted + 0.00858713 Stearoylcardiolipin (B. subtilis) + 0.00858713 Isoheptadecanoylcardiolipin (B. subtilis) + 0.00858713 Anteisoheptadecanoylcardiolipin (B. subtilis) + Protein biosynthesis + DNA replication + RNA transcription => 45.354 H2O + 41.257 ADP + 41.2491 Phosphate + 0.184901 PPi + 0.00793966 Dimethylbenzimidazole + 0.00793966 Cobinamide + Biomass + 0.00793966 apo-ACP + 0.00722423 Peptidoglycan polymer (n-1 subunits)